# PRPP Biosynthesis (SMP0451192)

Organism: Bacteroides coprophilus DSM 18228 = JCM 13818
Category: Metabolite Pathway / Metabolic
Propagated by homology from SMP0000926

## Summary
The biosynthesis of phosphoribosyl pyrophosphate begins as a product of the pentose phosphate and D-ribose 5-phosphate interaction. When catalyzed with a phosphopentomutase, the product is a ribose 1-phosphate. Ribose 1-phosphate can interact spontaneously with ATP resulting in a release of hydrogen ion, ADP and a ribose 1,5-biphosphate. Ribose 1,5-biphosphate is then phosphorylated through a ribose 1,5-bisphosphokinase resulting in the release of ADP and phosphoribosyl pyrophosphate. Phosphoribosyl pyrophosphate will then participate in the purine nucleotides de novo biosynthesis pathway. Alternatively pentose phosphate and D-ribose 5-phosphate's interaction can be phosphorylated through an ATP driven ribose-phosphate diphosphokinase resulting in a release of a hydrogen ion, an AMP and a phosphoribosyl pyrophosphate which will again participate in the purine nucleotides de novo biosynthesis pathway.